Metabolic pathways - Providencia alcalifaciens (part 7 of 8)
KEGG pathway pala01100
Organism: Providencia alcalifaciens (Prokaryotes > Bacteria > Enterobacteria > Providencia)
Derived from the reference map by orthology, which does not show that the pathway is active here.

Further reactions:
* D-Fructose <=> D-Fructose 6-phosphate. ATP + D-Fructose <=> ADP + D-Fructose 6-phosphate (R00760, EC 2.7.1.4). Catalysed by fructokinase: CO695_01485, CO695_06975.
* D-Fructose 1-phosphate <=> Glycerone phosphate. D-Fructose 1-phosphate <=> Glycerone phosphate + D-Glyceraldehyde (R02568, EC 4.1.2.13). Catalysed by fructose-bisphosphate aldolase, class II: CO695_01080.
* D-Fructose 1-phosphate <=> D-Fructose 1,6-bisphosphate. ATP + D-Fructose 1-phosphate <=> ADP + D-Fructose 1,6-bisphosphate (R13203, EC 2.7.1.56). Catalysed by 1-phosphofructokinase: CO695_12500.
* D-Mannose <=> D-Mannose 6-phosphate. Protein N(pi)-phospho-L-histidine + D-Mannose <=> Protein histidine + D-Mannose 6-phosphate (R02630, EC 2.7.1.191). Catalysed by mannose PTS system EIIAB component: CO695_13895; mannose PTS system EIIC component: CO695_13890; mannose PTS system EIID component: CO695_13885.
* alpha-D-Glucose <=> beta-D-Glucose (R01602, EC 5.1.3.3). Catalysed by aldose 1-epimerase: CO695_10295.
* beta-D-Glucose <=> beta-D-Glucose 6-phosphate. Polyphosphate + beta-D-Glucose <=> Polyphosphate + beta-D-Glucose 6-phosphate (R02187, EC 2.7.1.63). Catalysed by polyphosphate glucokinase: CO695_15470.
* alpha-D-Glucose <=> Dextrin. Dextrin + H2O <=> D-Glucose + Dextrin (R01791, EC 3.2.1.10). Catalysed by oligo-1,6-glucosidase: CO695_06695.
* alpha-D-Glucose 6-phosphate <=> alpha-D-Glucose. Protein N(pi)-phospho-L-histidine + D-Glucose <=> Protein histidine + alpha-D-Glucose 6-phosphate (R02738, EC 2.7.1.199). Catalysed by sugar PTS system EIIA component: CO695_11320; maltose/glucose PTS system EIICB component: CO695_06950.
* CTP <=> CMP. CTP + H2O <=> CMP + Diphosphate (R00515, EC 3.6.1.9, 3.6.1.-). Catalysed by nucleoside triphosphate diphosphatase: CO695_09290; nucleoside triphosphate pyrophosphatase: CO695_07485.
* CMP <=> Cytosine. CMP + H2O <=> Cytosine + D-Ribose 5-phosphate (R00510, EC 3.2.2.10). Catalysed by pyrimidine/purine-5'-nucleotide nucleosidase: CO695_08310.
* CMP <=> Cytidine. CMP + H2O <=> Cytidine + Orthophosphate (R00511, EC 3.1.3.5). Catalysed by 5'-nucleotidase: CO695_12670; 5'/3'-nucleotidase: CO695_08955; 5'-nucleotidase / UDP-sugar diphosphatase: ushA.
* Cytidine <=> Uridine. Cytidine + H2O <=> Uridine + Ammonia (R01878, EC 3.5.4.5). Catalysed by cytidine deaminase: CO695_18090.
* Uridine <=> Uracil. Uridine + H2O <=> Uracil + D-Ribose (R01080, EC 3.2.2.3). Catalysed by inosine/uridine nucleosidase: rihB.
* Uracil <=> Cytosine. Cytosine + H2O <=> Uracil + Ammonia (R00974, EC 3.5.4.1). Catalysed by cytosine/creatinine deaminase: CO695_04025.
* CMP <=> Cytidine. ATP + Cytidine <=> ADP + CMP (R00513, EC 2.7.1.48). Catalysed by uridine kinase: CO695_18055.
* CMP <=> Cytidine. UTP + Cytidine <=> UDP + CMP (R00516). Catalysed by uridine kinase: CO695_18055.
* CMP <=> Cytidine. GTP + Cytidine <=> GDP + CMP (R00517, EC 2.7.1.48). Catalysed by uridine kinase: CO695_18055.
* CMP <=> Cytidine. dATP + Cytidine <=> dADP + CMP (R01548). Catalysed by uridine kinase: CO695_18055.
* CMP <=> Cytidine. dGTP + Cytidine <=> dGDP + CMP (R02091). Catalysed by uridine kinase: CO695_18055.
* CMP <=> Cytidine. dCTP + Cytidine <=> dCDP + CMP (R02371). Catalysed by uridine kinase: CO695_18055.
* CMP <=> Cytidine. dUTP + Cytidine <=> dUDP + CMP (R02372). Catalysed by uridine kinase: CO695_18055.
* CDP <=> CMP. ATP + CMP <=> ADP + CDP (R00512, EC 2.7.4.25). Catalysed by CMP/dCMP kinase: CO695_17415.
* dCTP <=> dUTP. dCTP + H2O <=> dUTP + Ammonia (R02325, EC 3.5.4.13). Catalysed by dCTP deaminase: CO695_18050.
* dUDP <=> dUMP. ATP + dUMP <=> ADP + dUDP (R02098, EC 2.7.4.9). Catalysed by dTMP kinase: CO695_12625.
* dUTP <=> UTP. UTP + Formate <=> dUTP + CO2 + H2O (R11635, EC 1.1.98.6). Catalysed by ribonucleoside-triphosphate reductase (formate): CO695_06395.
* CTP <=> dCTP. CTP + Formate <=> dCTP + CO2 + H2O (R11636, EC 1.1.98.6). Catalysed by ribonucleoside-triphosphate reductase (formate): CO695_06395.
* L-Serine <=> D-Serine (R00589, EC 5.1.1.10). Catalysed by amino-acid racemase: CO695_15615; amino-acid racemase: CO695_13850.
* L-Serine <=> Dehydroalanine. L-Serine <=> Dehydroalanine + H2O (R00590, EC 4.3.1.17). Catalysed by L-serine dehydratase: CO695_13900, CO695_17945.
* L-Serine <=> 5,10-Methylenetetrahydromethanopterin. L-Serine + 5,6,7,8-Tetrahydromethanopterin <=> 5,10-Methylenetetrahydromethanopterin + Glycine + H2O (R09099, EC 2.1.2.1). Catalysed by glycine hydroxymethyltransferase: CO695_11145.
* Chitobiose <=> N-Acetyl-D-glucosamine. Chitobiose + H2O <=> 2 N-Acetyl-D-glucosamine (R00022, EC 3.2.1.52). Catalysed by beta-N-acetylhexosaminidase: CO695_12660.
* Uroporphyrinogen I <=> Coproporphyrinogen I. Uroporphyrinogen I <=> Coproporphyrinogen I + 4 CO2 (R04972, EC 4.1.1.37). Catalysed by uroporphyrinogen decarboxylase: CO695_02835.
* Heme <=> Heme O. Heme + H2O + trans,trans-Farnesyl diphosphate <=> Heme O + Diphosphate (R07411, EC 2.5.1.141). Catalysed by heme o synthase: CO695_01285.
* Hydroxyproline <=> L-1-Pyrroline-3-hydroxy-5-carboxylate. Hydroxyproline + NAD+ <=> L-1-Pyrroline-3-hydroxy-5-carboxylate + NADH + H+ (R03291, EC 1.5.1.2). Catalysed by pyrroline-5-carboxylate reductase: CO695_00480.
* Hydroxyproline <=> L-1-Pyrroline-3-hydroxy-5-carboxylate. Hydroxyproline + NADP+ <=> L-1-Pyrroline-3-hydroxy-5-carboxylate + NADPH + H+ (R03293, EC 1.5.1.2). Catalysed by pyrroline-5-carboxylate reductase: CO695_00480.
* alpha-D-Ribose 1-phosphate <=> D-Ribose 5-phosphate (R01057, EC 5.4.2.2, 5.4.2.7). Catalysed by phosphoglucomutase: CO695_17430; phosphopentomutase: deoB (CO695_01795).
* UMP <=> UTP. UTP + H2O <=> UMP + Diphosphate (R00662, EC 3.6.1.9, 3.6.1.-). Catalysed by nucleoside triphosphate diphosphatase: CO695_09290; nucleoside triphosphate pyrophosphatase: CO695_07485.
* UMP <=> Uridine. UMP + H2O <=> Uridine + Orthophosphate (R00963, EC 3.1.3.5). Catalysed by 5'-nucleotidase: CO695_12670; 5'/3'-nucleotidase: CO695_08955; 5'-nucleotidase / UDP-sugar diphosphatase: ushA.
* UMP <=> Uracil. UMP + Diphosphate <=> Uracil + 5-Phospho-alpha-D-ribose 1-diphosphate (R00966, EC 2.4.2.9). Catalysed by uracil phosphoribosyltransferase: CO695_13410.
* UMP <=> Uridine. UTP + Uridine <=> UDP + UMP (R00967). Catalysed by uridine kinase: CO695_18055.
* UMP <=> Uridine. GTP + Uridine <=> GDP + UMP (R00968, EC 2.7.1.48). Catalysed by uridine kinase: CO695_18055.
* UMP <=> Uridine. ITP + Uridine <=> IDP + UMP (R00970). Catalysed by uridine kinase: CO695_18055.
* UMP <=> Uridine. dGTP + Uridine <=> dGDP + UMP (R01880). Catalysed by uridine kinase: CO695_18055.
* UMP <=> Uridine. dTTP + Uridine <=> dTDP + UMP (R02097). Catalysed by uridine kinase: CO695_18055.
* UMP <=> Uridine. dCTP + Uridine <=> dCDP + UMP (R02327). Catalysed by uridine kinase: CO695_18055.
* UMP <=> Uridine. dUTP + Uridine <=> dUDP + UMP (R02332). Catalysed by uridine kinase: CO695_18055.
* UMP <=> Uracil. UMP + H2O <=> Uracil + D-Ribose 5-phosphate (R12955, EC 3.2.2.10). Catalysed by pyrimidine/purine-5'-nucleotide nucleosidase: CO695_08310.
* Riboflavin <=> FMN. FMN + H2O <=> Riboflavin + Orthophosphate (R00548, EC 3.1.3.102, 3.1.3.2). Catalysed by acid phosphatase (class B): aphA (CO695_17330); FMN hydrolase / 5-amino-6-(5-phospho-D-ribitylamino)uracil phosphatase: CO695_05855.
* Thiamin diphosphate <=> Thiamin monophosphate. Thiamin diphosphate + H2O <=> Thiamin monophosphate + Orthophosphate (R00615, EC 3.6.1.-). Catalysed by ribosome biogenesis GTPase / thiamine phosphate phosphatase: CO695_05955.
* Thiamin diphosphate <=> Thiamin triphosphate. Thiamin diphosphate + ADP <=> Thiamin triphosphate + AMP (R11319, EC 2.7.4.3). Catalysed by adenylate kinase: CO695_09385.
* Inositol 1-phosphate <=> myo-Inositol. Inositol 1-phosphate + H2O <=> myo-Inositol + Orthophosphate (R01185, EC 3.1.3.25). Catalysed by myo-inositol-1(or 4)-monophosphatase: CO695_11155.
* 2-Polyprenyl-6-methoxyphenol <=> 2-Polyprenyl-6-methoxy-1,4-benzoquinone. 2-Polyprenyl-6-methoxyphenol + Oxygen <=> 2-Polyprenyl-6-methoxy-1,4-benzoquinone + H2O (R08773, EC 1.14.13.-). Catalysed by 2-octaprenyl-6-methoxyphenol hydroxylase: CO695_10180.
* 2-Polyprenyl-6-methoxy-1,4-benzoquinone <=> 2-Polyprenyl-3-methyl-6-methoxy-1,4-benzoquinone. 2-Polyprenyl-6-methoxy-1,4-benzoquinone + S-Adenosyl-L-methionine <=> 2-Polyprenyl-3-methyl-6-methoxy-1,4-benzoquinone + S-Adenosyl-L-homocysteine (R08774). Catalysed by demethylmenaquinone methyltransferase / 2-methoxy-6-polyprenyl-1,4-benzoquinol methylase: CO695_02045.
* 2-Polyprenyl-3-methyl-6-methoxy-1,4-benzoquinone <=> 2-Polyprenyl-3-methyl-5-hydroxy-6-methoxy-1,4-benzoquinone. 2-Polyprenyl-3-methyl-6-methoxy-1,4-benzoquinone + Reduced acceptor + Oxygen <=> 2-Polyprenyl-3-methyl-5-hydroxy-6-methoxy-1,4-benzoquinone + Acceptor + H2O (R08775, EC 1.14.13.-). Catalysed by 3-demethoxyubiquinol 3-hydroxylase: ubiF.
* Links Ubiquinol and Ubiquinone. 2 Ubiquinol + Oxygen + 4 H+ <=> 2 Ubiquinone + 2 H2O + 4 H+ (R11325, EC 7.1.1.7). Catalysed by cytochrome bd ubiquinol oxidase subunit I: CO695_15535, CO695_18485; cytochrome bd ubiquinol oxidase subunit II: cydB (CO695_15540), cydB (CO695_18480).
* Links Ubiquinol and Ubiquinone. 2 Ubiquinol + Oxygen + 8 H+ <=> 2 Ubiquinone + 2 H2O + 8 H+ (R11335, EC 7.1.1.3). Catalysed by cytochrome o ubiquinol oxidase subunit II: CO695_01265; cytochrome o ubiquinol oxidase subunit I: CO695_01270.
* meso-2,6-Diaminoheptanedioate <=> UDP-N-acetylmuramoyl-L-alanyl-gamma-D-glutamyl-meso-2,6-diaminopimelate. ATP + UDP-N-acetylmuramoyl-L-alanyl-D-glutamate + meso-2,6-Diaminoheptanedioate <=> ADP + Orthophosphate + UDP-N-acetylmuramoyl-L-alanyl-gamma-D-glutamyl-meso-2,6-diaminopimelate (R02788, EC 6.3.2.13). Catalysed by UDP-N-acetylmuramoyl-L-alanyl-D-glutamate--2,6-diaminopimelate ligase: CO695_09955.
* UDP-N-acetylmuramoyl-L-alanyl-gamma-D-glutamyl-meso-2,6-diaminopimelate <=> UDP-N-acetylmuramoyl-L-alanyl-D-glutamyl-6-carboxy-L-lysyl-D-alanyl-D-alanine. ATP + UDP-N-acetylmuramoyl-L-alanyl-gamma-D-glutamyl-meso-2,6-diaminopimelate + D-Alanyl-D-alanine <=> ADP + Orthophosphate + UDP-N-acetylmuramoyl-L-alanyl-D-glutamyl-6-carboxy-L-lysyl-D-alanyl-D-alanine (R04617, EC 6.3.2.10). Catalysed by UDP-N-acetylmuramoyl-tripeptide--D-alanyl-D-alanine ligase: CO695_09960.
* UDP-N-acetylmuramoyl-L-alanyl-D-glutamyl-6-carboxy-L-lysyl-D-alanyl-D-alanine <=> Undecaprenyl-diphospho-N-acetylmuramoyl-L-alanyl-D-glutamyl-meso-2,6-diaminopimeloyl-D-alanyl-D-alanine. UDP-N-acetylmuramoyl-L-alanyl-D-glutamyl-6-carboxy-L-lysyl-D-alanyl-D-alanine + di-trans,poly-cis-Undecaprenyl phosphate <=> UMP + Undecaprenyl-diphospho-N-acetylmuramoyl-L-alanyl-D-glutamyl-meso-2,6-diaminopimeloyl-D-alanyl-D-alanine (R05630, EC 2.7.8.13). Catalysed by phospho-N-acetylmuramoyl-pentapeptide-transferase: CO695_09965.
* Undecaprenyl-diphospho-N-acetylmuramoyl-L-alanyl-D-glutamyl-meso-2,6-diaminopimeloyl-D-alanyl-D-alanine <=> Undecaprenyl-diphospho-N-acetylmuramoyl-(N-acetylglucosamine)-L-alanyl-D-glutamyl-meso-2,6-diaminopimeloyl-D-alanyl-D-alanine. Undecaprenyl-diphospho-N-acetylmuramoyl-L-alanyl-D-glutamyl-meso-2,6-diaminopimeloyl-D-alanyl-D-alanine + UDP-N-acetyl-alpha-D-glucosamine <=> Undecaprenyl-diphospho-N-acetylmuramoyl-(N-acetylglucosamine)-L-alanyl-D-glutamyl-meso-2,6-diaminopimeloyl-D-alanyl-D-alanine + UDP (R05032, EC 2.4.1.227). Catalysed by UDP-N-acetylglucosamine--N-acetylmuramyl-(pentapeptide) pyrophosphoryl-undecaprenol N-acetylglucosamine transferase: murG (CO695_09980).
* UDP-glucose <=> D-Glucose 1-phosphate. UDP-glucose + H2O <=> UMP + D-Glucose 1-phosphate (R00287, EC 3.6.1.9). Catalysed by nucleoside triphosphate diphosphatase: CO695_09290.
* Sucrose <=> D-Glucose + D-Fructose. Sucrose + H2O <=> D-Fructose + D-Glucose (R00801, EC 3.2.1.10, 3.2.1.26). Catalysed by oligo-1,6-glucosidase: CO695_06695; beta-fructofuranosidase: CO695_06960.
* 3-Dehydro-L-gulonate <=> 3-Dehydro-L-gulonate 6-phosphate. 3-Dehydro-L-gulonate + ATP <=> 3-Dehydro-L-gulonate 6-phosphate + ADP (R07127, EC 2.7.1.53). Catalysed by L-xylulokinase: CO695_06735.
* L-Xylulose <=> L-Xylulose 5-phosphate. ATP + L-Xylulose <=> ADP + L-Xylulose 5-phosphate (R01901, EC 2.7.1.53). Catalysed by L-xylulokinase: CO695_06735.
* O-Succinyl-L-homoserine <=> 2-Oxobutanoate. O-Succinyl-L-homoserine + H2O <=> 2-Oxobutanoate + Succinate + Ammonia (R00999, EC 2.5.1.48). Catalysed by cystathionine gamma-synthase: CO695_05220.
* O-Succinyl-L-homoserine <=> L-Homocysteine. O-Succinyl-L-homoserine + Hydrogen sulfide <=> L-Homocysteine + Succinate (R01288, EC 2.5.1.48). Catalysed by cystathionine gamma-synthase: CO695_05220.
* Indolepyruvate <=> Indole-3-acetaldehyde. Indolepyruvate <=> Indole-3-acetaldehyde + CO2 (R01974, EC 4.1.1.74). Catalysed by indolepyruvate decarboxylase: CO695_08990, CO695_09005.
* 3-Indoleacetonitrile <=> Indole-3-acetate. 3-Indoleacetonitrile + 2 H2O <=> Indole-3-acetate + Ammonia (R03093, EC 3.5.5.1). Catalysed by nitrilase: CO695_02380.
* 4-Hydroxybenzoyl-CoA <=> 4-Hydroxybenzoate. 4-Hydroxybenzoyl-CoA + H2O <=> 4-Hydroxybenzoate + CoA (R01301, EC 3.1.2.23). Catalysed by 4-hydroxybenzoyl-CoA thioesterase: CO695_02400.
* Phenylacetyl-CoA <=> Phenylacetic acid. Phenylacetyl-CoA + H2O <=> Phenylacetic acid + CoA (R09840, EC 3.1.2.-). Catalysed by acyl-CoA thioesterase: paaD (CO695_03805).
* 3,4-Dihydroxyphenylacetaldehyde <=> 3,4-Dihydroxyphenylacetate. 3,4-Dihydroxyphenylacetaldehyde + NAD+ + H2O <=> 3,4-Dihydroxyphenylacetate + NADH + H+ (R03300, EC 1.2.1.39). Catalysed by phenylacetaldehyde dehydrogenase: CO695_01900.
* 3-Hydroxyanthranilate <=> Cinnavalininate. 2 3-Hydroxyanthranilate + 4 Oxygen <=> Cinnavalininate + 2 Superoxide + 2 Hydrogen peroxide + 2 H+ (R02670, EC 1.11.1.6). Catalysed by catalase: CO695_11880.
* Nicotinate D-ribonucleotide <=> Nicotinate. Nicotinate D-ribonucleotide + Diphosphate + ADP + Orthophosphate <=> Nicotinate + 5-Phospho-alpha-D-ribose 1-diphosphate + ATP + H2O + H+ (R01724, EC 6.3.4.21). Catalysed by nicotinate phosphoribosyltransferase: pncB (CO695_17285).
* Nicotinate <=> Nicotinamide. Nicotinamide + H2O <=> Nicotinate + Ammonia (R01268, EC 3.5.1.19). Catalysed by nicotinamidase/pyrazinamidase: CO695_14075.
* Nicotinate D-ribonucleotide <=> Deamino-NAD+. Deamino-NAD+ + H2O <=> AMP + Nicotinate D-ribonucleotide (R03004, EC 3.6.1.22, 3.6.1.9). Catalysed by NAD+ diphosphatase: CO695_02840; nucleoside triphosphate diphosphatase: CO695_09290.
* Nicotinate D-ribonucleotide <=> Nicotinate D-ribonucleoside. Nicotinate D-ribonucleotide + H2O <=> Nicotinate D-ribonucleoside + Orthophosphate (R03346, EC 3.1.3.5). Catalysed by 5'-nucleotidase: CO695_12670; 5'/3'-nucleotidase: CO695_08955; 5'-nucleotidase / UDP-sugar diphosphatase: ushA.
* Nicotinate D-ribonucleoside <=> Nicotinate. Nicotinate D-ribonucleoside + Orthophosphate <=> Nicotinate + alpha-D-Ribose 1-phosphate + H+ (R02295, EC 2.4.2.1). Catalysed by purine-nucleoside phosphorylase: CO695_04800; purine-nucleoside phosphorylase: deoD.
* NAD+ <=> NADP+. ATP + NAD+ <=> ADP + NADP+ (R00104, EC 2.7.1.23). Catalysed by NAD+ kinase: CO695_10940.
* NAD+ <=> NADP+. NADPH + NAD+ <=> NADP+ + NADH (R00112, EC 1.6.1.1). Catalysed by NAD(P) transhydrogenase: CO695_05290.
* NAD+ <=> Nicotinamide. NAD+ + Histone N6-acetyl-L-lysine + H2O <=> Nicotinamide + Histone-L-lysine + O-Acetyl-ADP-ribose + H+ (R10633, EC 2.3.1.286). Catalysed by NAD-dependent protein deacetylase/lipoamidase: CO695_12735.
* NAD+ <=> Nicotinamide. NAD+ + Protein N6-acetyl-L-lysine + H2O <=> Nicotinamide + Protein lysine + O-Acetyl-ADP-ribose + H+ (R10634, EC 2.3.1.286). Catalysed by NAD-dependent protein deacetylase/lipoamidase: CO695_12735.
* NAD+ <=> NADP+. NADPH + NAD+ + H+ <=> NADP+ + NADH + H+ (R13176, EC 7.1.1.1). Catalysed by proton-translocating NAD(P)+ transhydrogenase subunit alpha: pntA (CO695_14925); proton-translocating NAD(P)+ transhydrogenase subunit beta: CO695_14920.
* dGDP <=> dGTP. dGTP + Pyruvate <=> dGDP + Phosphoenolpyruvate (R01858, EC 2.7.1.40). Catalysed by pyruvate kinase: pyk, CO695_15880.
* dGDP <=> dGMP. ATP + dGMP <=> ADP + dGDP (R02090, EC 2.7.4.8). Catalysed by guanylate kinase: CO695_03340.
* dCDP <=> dCMP. ATP + dCMP <=> ADP + dCDP (R01665, EC 2.7.4.25). Catalysed by CMP/dCMP kinase: CO695_17415.
* L-Alanine <=> D-Alanine (R00401, EC 5.1.1.1). Catalysed by alanine racemase: alr (CO695_02175), alr (CO695_14045).
* Formate <=> CO2. Formate + NAD+ <=> H+ + CO2 + NADH (R00519, EC 1.17.1.9). Catalysed by formate dehydrogenase major subunit: CO695_04740, fdnG (CO695_04745); formate dehydrogenase iron-sulfur subunit: fdxH (CO695_04750); formate dehydrogenase subunit gamma: CO695_04755.
* L-Arginine <=> D-Arginine (R00567, EC 5.1.1.10). Catalysed by amino-acid racemase: CO695_15615; amino-acid racemase: CO695_13850.
* Indole <=> L-Tryptophan. L-Tryptophan + H2O <=> Indole + Pyruvate + Ammonia (R00673, EC 4.1.99.1). Catalysed by tryptophanase: CO695_07390.
* Indole <=> L-Tryptophan. L-Serine + Indole <=> L-Tryptophan + H2O (R00674, EC 4.2.1.20). Catalysed by tryptophan synthase alpha chain: CO695_14245; tryptophan synthase beta chain: trpB.
* Pyridoxal phosphate <=> Pyridoxamine phosphate. Pyridoxamine phosphate + H2O + Oxygen <=> Pyridoxal phosphate + Ammonia + Hydrogen peroxide (R00277, EC 1.4.3.5). Catalysed by pyridoxamine 5'-phosphate oxidase: pdxH.
* Pyridoxamine phosphate <=> Pyridoxamine. ATP + Pyridoxamine <=> ADP + Pyridoxamine phosphate (R02493, EC 2.7.1.35). Catalysed by pyridoxine kinase: pdxK, CO695_15775.
* D-Gluconic acid <=> 6-Phospho-D-gluconate. ATP + D-Gluconic acid <=> ADP + 6-Phospho-D-gluconate (R01737, EC 2.7.1.12). Catalysed by gluconokinase: CO695_02590.
* O-Phospho-L-serine <=> L-Cysteine. O-Phospho-L-serine + Hydrogen sulfide <=> L-Cysteine + Orthophosphate (R07274, EC 2.5.1.47). Catalysed by cysteine synthase: cysK.
* Thiamine <=> Thiamin monophosphate. ATP + Thiamine <=> ADP + Thiamin monophosphate (R02134, EC 2.7.1.89). Catalysed by thiamine kinase: CO695_12655.
* Thymine <=> Thymidine. Thymidine + Orthophosphate <=> Thymine + 2-Deoxy-D-ribose 1-phosphate (R01570, EC 2.4.2.4). Catalysed by thymidine phosphorylase: deoA (CO695_01800).
* Thymidine <=> dTMP. ATP + Thymidine <=> ADP + dTMP (R01567, EC 2.7.1.21). Catalysed by thymidine kinase: CO695_14150.
* dTTP <=> dTMP. dTTP + H2O <=> dTMP + Diphosphate (R11323, EC 3.6.1.9, 3.6.1.-). Catalysed by nucleoside triphosphate diphosphatase: CO695_09290; nucleoside triphosphate pyrophosphatase: CO695_07485.
* dTMP <=> Thymine. dTMP + H2O <=> Thymine + 2-Deoxy-D-ribose 1-phosphate (R12956, EC 3.2.2.10). Catalysed by pyrimidine/purine-5'-nucleotide nucleosidase: CO695_08310.
* Thymidine <=> dTMP. dTMP + H2O <=> Thymidine + Orthophosphate (R01569, EC 3.1.3.5, 3.1.3.89). Catalysed by 5'-nucleotidase: CO695_12670; 5'/3'-nucleotidase: CO695_08955; 5'-deoxynucleotidase: CO695_11755; 5'-nucleotidase / UDP-sugar diphosphatase: ushA.
* 7,8-Diaminononanoate <=> 8-Amino-7-(carboxyamino)nonanoate. 7,8-Diaminononanoate + CO2 <=> 8-Amino-7-(carboxyamino)nonanoate (R12933, EC 6.3.3.3). Catalysed by dethiobiotin synthetase: bioD.
* 3-Hydroxypimeloyl-CoA <=> 3-Oxopimeloyl-CoA. 3-Hydroxypimeloyl-CoA + NAD+ <=> 3-Oxopimeloyl-CoA + NADH + H+ (R05305, EC 1.1.1.35). Catalysed by 3-hydroxyacyl-CoA dehydrogenase / enoyl-CoA hydratase / 3-hydroxybutyryl-CoA epimerase: CO695_11510; 3-hydroxyacyl-CoA dehydrogenase / enoyl-CoA hydratase / 3-hydroxybutyryl-CoA epimerase / enoyl-CoA isomerase: CO695_01990.
* 3-Oxopimeloyl-CoA <=> Glutaryl-CoA. 3-Oxopimeloyl-CoA + CoA <=> Glutaryl-CoA + Acetyl-CoA (R05586, EC 2.3.1.16). Catalysed by acetyl-CoA acyltransferase: CO695_01995, fadI.
* Biotin <=> Biotinyl-5'-AMP. ATP + Biotin <=> Diphosphate + Biotinyl-5'-AMP (R01074, EC 6.3.4.15). Catalysed by BirA family transcriptional regulator, biotin operon repressor / biotin---[acetyl-CoA-carboxylase] ligase: CO695_05355.
* Biotinyl-5'-AMP <=> Holo-[carboxylase]. Biotinyl-5'-AMP + Apo-[carboxylase] <=> AMP + Holo-[carboxylase] (R05145, EC 6.3.4.15). Catalysed by BirA family transcriptional regulator, biotin operon repressor / biotin---[acetyl-CoA-carboxylase] ligase: CO695_05355.
* HCO3- <=> CO2. HCO3- + H+ <=> CO2 + H2O (R10092, EC 4.2.1.1). Catalysed by carbonic anhydrase: CO695_09195, CO695_17010.
* S-Adenosyl-L-homocysteine <=> S-Inosyl-L-homocysteine. S-Adenosyl-L-homocysteine + H2O <=> S-Inosyl-L-homocysteine + Ammonia (R00193, EC 3.5.4.28). Catalysed by 5-methylthioadenosine/S-adenosylhomocysteine deaminase: CO695_01600.
* Tetrahydrobiopterin <=> 7,8-Dihydrobiopterin. Tetrahydrobiopterin + NADP+ <=> 7,8-Dihydrobiopterin + NADPH + H+ (R11765, EC 1.5.1.3). Catalysed by dihydrofolate reductase: CO695_08105.
* O-Acetyl-L-serine <=> S-Sulfo-L-cysteine. O-Acetyl-L-serine + Thiosulfate <=> S-Sulfo-L-cysteine + Acetate (R03132, EC 2.5.1.144). Catalysed by S-sulfo-L-cysteine synthase (O-acetyl-L-serine-dependent): cysM (CO695_11315).
* Reduced FMN <=> Prenylated FMNH2. Dimethylallyl phosphate + Reduced FMN <=> Prenylated FMNH2 + Orthophosphate (R11225, EC 2.5.1.129). Catalysed by flavin prenyltransferase: CO695_11695.
* 2-Hydroxyhepta-2,4-dienedioate <=> 2,4-Dihydroxyhept-2-enedioate. 2-Hydroxyhepta-2,4-dienedioate + H2O <=> 2,4-Dihydroxyhept-2-enedioate (R06897, EC 4.2.1.-). Catalysed by 2-oxo-hept-3-ene-1,7-dioate hydratase: hpaH (CO695_00775).
* 2-Oxohept-3-enedioate <=> 2,4-Dihydroxyhept-2-enedioate. 2-Oxohept-3-enedioate + H2O <=> 2,4-Dihydroxyhept-2-enedioate (R04132, EC 4.2.1.-). Catalysed by 2-oxo-hept-3-ene-1,7-dioate hydratase: hpaH.
* Molybdoenzyme molybdenum cofactor <=> Guanylyl molybdenum cofactor. Molybdoenzyme molybdenum cofactor + GTP <=> Guanylyl molybdenum cofactor + Diphosphate (R11581, EC 2.7.7.77). Catalysed by molybdenum cofactor guanylyltransferase: mobA (CO695_03165).
* Molybdoenzyme molybdenum cofactor <=> Cytidylyl molybdenum cofactor. Molybdoenzyme molybdenum cofactor + CTP <=> Cytidylyl molybdenum cofactor + Diphosphate (R11582, EC 2.7.7.76). Catalysed by molybdenum cofactor cytidylyltransferase: CO695_15485.
* 5-Oxoproline <=> L-Glutamate. ATP + 5-Oxoproline + 2 H2O <=> ADP + Orthophosphate + L-Glutamate (R00251, EC 3.5.2.9). Catalysed by 5-oxoprolinase (ATP-hydrolysing) subunit A: CO695_12240.
* Propanoate <=> Propanoyl-CoA. ATP + Propanoate + CoA <=> AMP + Diphosphate + Propanoyl-CoA (R00925, EC 6.2.1.1). Catalysed by acetyl-CoA synthetase: acs.
* Propanoate <=> Propanoyl phosphate. ATP + Propanoate <=> ADP + Propanoyl phosphate (R01353, EC 2.7.2.1). Catalysed by acetate kinase: CO695_11720.
* D-Tagatose 6-phosphate <=> D-Tagatose 1,6-bisphosphate. D-Tagatose 6-phosphate + ATP <=> D-Tagatose 1,6-bisphosphate + ADP (R03236, EC 2.7.1.11). Catalysed by 6-phosphofructokinase 1: pfkA.
* D-Tagatose 6-phosphate <=> D-Tagatose 1,6-bisphosphate. CTP + D-Tagatose 6-phosphate <=> CDP + D-Tagatose 1,6-bisphosphate (R03237, EC 2.7.1.11). Catalysed by 6-phosphofructokinase 1: pfkA.
* D-Tagatose 6-phosphate <=> D-Tagatose 1,6-bisphosphate. UTP + D-Tagatose 6-phosphate <=> UDP + D-Tagatose 1,6-bisphosphate (R03238, EC 2.7.1.11). Catalysed by 6-phosphofructokinase 1: pfkA.
* D-Tagatose 6-phosphate <=> D-Tagatose 1,6-bisphosphate. ITP + D-Tagatose 6-phosphate <=> IDP + D-Tagatose 1,6-bisphosphate (R03239, EC 2.7.1.11). Catalysed by 6-phosphofructokinase 1: pfkA.
* myo-Inositol 4-phosphate <=> myo-Inositol. myo-Inositol 4-phosphate + H2O <=> myo-Inositol + Orthophosphate (R01186, EC 3.1.3.25). Catalysed by myo-inositol-1(or 4)-monophosphatase: CO695_11155.
* Putrescine <=> N-Acetylputrescine. Acetyl-CoA + Putrescine <=> CoA + N-Acetylputrescine (R01154, EC 2.3.1.57). Catalysed by diamine N-acetyltransferase: CO695_01495, CO695_13365.
* 3,4-Dihydroxymandelaldehyde <=> 3,4-Dihydroxyphenylethyleneglycol. 3,4-Dihydroxyphenylethyleneglycol + NAD+ <=> 3,4-Dihydroxymandelaldehyde + NADH + H+ (R04880, EC 1.1.1.1). Catalysed by acetaldehyde dehydrogenase / alcohol dehydrogenase: CO695_14160.
* Creatinine <=> N-Methylhydantoin. Creatinine + H2O <=> N-Methylhydantoin + Ammonia (R02922, EC 3.5.4.21). Catalysed by cytosine/creatinine deaminase: CO695_04025.
* L-Glutamate 5-semialdehyde <=> L-Glutamate. L-Glutamate 5-semialdehyde + NAD+ + H2O <=> L-Glutamate + NADH + H+ (R00245, EC 1.2.1.88). Catalysed by RHH-type transcriptional regulator, proline utilization regulon repressor / proline dehydrogenase / delta 1-pyrroline-5-carboxylate dehydrogenase: putA.
* 3'-Phosphoadenylyl sulfate <=> Adenylyl sulfate. 3'-Phosphoadenylyl sulfate + H2O <=> Adenylyl sulfate + Orthophosphate (R00508, EC 3.1.3.7). Catalysed by 3'(2'), 5'-bisphosphate nucleotidase: CO695_06085.
* Raffinose <=> Melibiose. Raffinose + H2O <=> Melibiose + D-Fructose (R02410, EC 3.2.1.26). Catalysed by beta-fructofuranosidase: CO695_06960.
* Stachyose <=> D-Gal alpha 1->6D-Gal alpha 1->6D-Glucose. Stachyose + H2O <=> D-Gal alpha 1->6D-Gal alpha 1->6D-Glucose + D-Fructose (R03635, EC 3.2.1.26). Catalysed by beta-fructofuranosidase: CO695_06960.
* sn-Glycerol 3-phosphate <=> Glycerone phosphate. sn-Glycerol 3-phosphate + NAD+ <=> Glycerone phosphate + NADH + H+ (R00842, EC 1.1.1.94). Catalysed by glycerol-3-phosphate dehydrogenase (NAD(P)+): CO695_04975.
* sn-Glycerol 3-phosphate <=> Glycerone phosphate. sn-Glycerol 3-phosphate + NADP+ <=> Glycerone phosphate + NADPH + H+ (R00844, EC 1.1.1.94). Catalysed by glycerol-3-phosphate dehydrogenase (NAD(P)+): CO695_04975.
* sn-Glycerol 3-phosphate <=> Glycerol. ATP + Glycerol <=> ADP + sn-Glycerol 3-phosphate (R00847, EC 2.7.1.30). Catalysed by glycerol kinase: glpK (CO695_05150), CO695_09410.
* sn-Glycerol 3-phosphate <=> Glycerone phosphate. sn-Glycerol 3-phosphate + FAD <=> Glycerone phosphate + FADH2 (R00848, EC 1.1.5.3). Catalysed by glycerol-3-phosphate dehydrogenase: CO695_03685, CO695_09415; glycerol-3-phosphate dehydrogenase subunit B: CO695_07220; glycerol-3-phosphate dehydrogenase subunit C: glpC (CO695_07225).
* sn-Glycerol 3-phosphate <=> 1-Acyl-sn-glycerol 3-phosphate. Acyl phosphate + sn-Glycerol 3-phosphate <=> 1-Acyl-sn-glycerol 3-phosphate + Orthophosphate (R12241, EC 2.3.1.275). Catalysed by acyl phosphate:glycerol-3-phosphate acyltransferase: CO695_08000.
* 1,2-Diacyl-sn-glycerol <=> Phosphatidate. ATP + 1,2-Diacyl-sn-glycerol <=> ADP + Phosphatidate (R02240, EC 2.7.1.107). Catalysed by diacylglycerol kinase (ATP): CO695_02685.
* N-Acetyl-D-glucosamine 6-phosphate <=> D-Glucosamine 6-phosphate. N-Acetyl-D-glucosamine 6-phosphate + H2O <=> D-Glucosamine 6-phosphate + Acetate (R02059, EC 3.5.1.25). Catalysed by N-acetylglucosamine-6-phosphate deacetylase: CO695_18630.
* N-Acetyl-D-glucosamine 6-phosphate <=> N-Acetylmuramic acid 6-phosphate. (R)-Lactate + N-Acetyl-D-glucosamine 6-phosphate <=> N-Acetylmuramic acid 6-phosphate + H2O (R08555, EC 4.2.1.126). Catalysed by N-acetylmuramic acid 6-phosphate etherase: murQ (CO695_00570), murQ (CO695_03075).
* CDP-diacylglycerol <=> Phosphatidylglycerophosphate. CDP-diacylglycerol + sn-Glycerol 3-phosphate <=> CMP + Phosphatidylglycerophosphate (R01801, EC 2.7.8.5). Catalysed by CDP-diacylglycerol---glycerol-3-phosphate 3-phosphatidyltransferase: CO695_16295.
* Phosphatidylglycerophosphate <=> Phosphatidylglycerol. Phosphatidylglycerophosphate + H2O <=> Phosphatidylglycerol + Orthophosphate (R02029, EC 3.1.3.27). Catalysed by phosphatidylglycerophosphatase B: CO695_14355.
* Cardiolipin <=> Phosphatidylglycerol. 2 Phosphatidylglycerol <=> Cardiolipin + Glycerol (R07390, EC 2.7.8.-). Catalysed by cardiolipin synthase A/B: cls (CO695_14210).
* D-Glucose 6-phosphate <=> D-Fructose 6-phosphate (R00771, EC 5.3.1.9). Catalysed by glucose-6-phosphate isomerase: CO695_02705.
* Glutathione <=> Cys-Gly. Glutathione + H2O <=> Cys-Gly + L-Glutamate (R00494, EC 3.4.19.13). Catalysed by gamma-glutamyltranspeptidase / glutathione hydrolase: ggt (CO695_01440).
* Cys-Gly <=> Glycine + L-Cysteine. Cys-Gly + H2O <=> L-Cysteine + Glycine (R00899, EC 3.4.11.1, 3.4.11.2, 3.4.11.23, 3.4.13.-). Catalysed by leucyl aminopeptidase: CO695_06485; aminopeptidase N: CO695_17280; dipeptidase D: CO695_00340; PepB aminopeptidase: CO695_11205.
* Glutathione <=> (5-L-Glutamyl)-L-amino acid. Glutathione + L-Amino acid <=> Cys-Gly + (5-L-Glutamyl)-L-amino acid (R01262, EC 2.3.2.2). Catalysed by gamma-glutamyltranspeptidase / glutathione hydrolase: ggt.
